Pathway: Sulfur cycle - Listeria monocytogenes Lm60 (serotype 1/2a)
KEGG pathway lmom01320
Organism: Listeria monocytogenes Lm60 (serotype 1/2a) (Prokaryotes > Bacteria > Bacilli > Listeria)
Derived from the reference map by orthology, which does not show that the pathway is active here.
Class: Pathway map

Sulfur is one of the six most common chemical elements CHNOPS that constitute living organisms. This map shows a biogeochemical cycle of sulfur compounds and how different microorganisms are responsible for chemical transformations under different environments including atmospheric, hydrospheric and lithospheric environments. Details of chemical reactions and responsible enzymes are shown in map00920 for Sulfur metabolism. Here chemical transformations are represented by KEGG modules, including sulfur reduction from elemental sulfur to hydrogen sulfide by sulfur-reducing bacteria and archaea, sulfide oxidation from hydrogen sulfide to elemental sulfur by sulfur-oxidizing phototrophs, sulfur oxidataion from thiosulfate to sulfate by sulfur-oxidizing chemotrophs, dissimilatory sulfate reduction by sulfate-reducing bacteria and archaea, and assimilatory sulfate reduction by both prokaryotes and eukaryotes excluding animals.

Reactions:
- Hydrogen sulfide => L-Cysteine. O-Acetyl-L-serine + Hydrogen sulfide <=> L-Cysteine + Acetate (R00897, EC 2.5.1.47). Catalysed by cysteine synthase: IJ09_09245.

Modules complete in this genome:
- Cysteine biosynthesis, serine => cysteine (M00021)
